A KEGG organism pathway
Organism: Undibacterium sp. KW1 (Prokaryotes > Bacteria > Betaproteobacteria > Undibacterium)
Derived from the reference map by orthology, which does not show that the pathway is active here.
Only part of this genome's gene assignments is listed here. (part 6 of 8)

[Further reactions]
- 1-Acyl-sn-glycerol 3-phosphate <=> Phosphatidate. Phosphatidate + CoA <=> 1-Acyl-sn-glycerol 3-phosphate + Acyl-CoA (R02241, EC 2.3.1.51). Catalysed by 1-acyl-sn-glycerol-3-phosphate acyltransferase: UNDKW_0879, UNDKW_1192.
- (S)-1-Pyrroline-5-carboxylate <=> L-Proline. L-Proline + NAD+ <=> (S)-1-Pyrroline-5-carboxylate + NADH + H+ (R01248, EC 1.5.1.2). Catalysed by pyrroline-5-carboxylate reductase: proC.
- Prephenate <=> 3-(4-Hydroxyphenyl)pyruvate. Prephenate + NAD+ <=> 3-(4-Hydroxyphenyl)pyruvate + CO2 + NADH + H+ (R01728, EC 1.3.1.12). Catalysed by prephenate dehydrogenase: UNDKW_3501.
- Succinate semialdehyde <=> Succinate. Succinate semialdehyde + NAD+ + H2O <=> Succinate + NADH + H+ (R00713, EC 1.2.1.16). Catalysed by succinate-semialdehyde dehydrogenase / glutarate-semialdehyde dehydrogenase: gabD.
- Succinate semialdehyde <=> Succinate. Succinate semialdehyde + NADP+ + H2O <=> Succinate + NADPH + H+ (R00714, EC 1.2.1.16, 1.2.1.79). Catalysed by succinate-semialdehyde dehydrogenase / glutarate-semialdehyde dehydrogenase: gabD.
- Prephenate <=> L-Arogenate. Oxaloacetate + L-Arogenate <=> L-Aspartate + Prephenate (R01731, EC 2.6.1.57). Catalysed by aromatic-amino-acid transaminase: UNDKW_2346, tyrB.
- Pectate <=> Digalacturonate. Pectate + H2O <=> Digalacturonate + Pectate (R02360, EC 3.2.1.15). Catalysed by polygalacturonase: UNDKW_4182.
- L-Ornithine <=> D-Ornithine (R00672, EC 5.1.1.10). Catalysed by amino-acid racemase: UNDKW_1536.
- L-Arogenate <=> L-Phenylalanine. L-Arogenate <=> L-Phenylalanine + H2O + CO2 (R00691, EC 4.2.1.51). Catalysed by chorismate mutase / prephenate dehydratase: UNDKW_3502.
- Nitrate <=> Nitrite. Nitrate + Hydroquinone <=> Nitrite + Quinone + H2O (R09497, EC 1.7.5.1). Catalysed by nitrate reductase / nitrite oxidoreductase, alpha subunit: narG; nitrate reductase / nitrite oxidoreductase, beta subunit: narH; nitrate reductase gamma subunit: narI.
- D-Glucose 1-phosphate <=> D-Glucose 6-phosphate (R08639, EC 5.4.2.2). Catalysed by phosphomannomutase / phosphoglucomutase: UNDKW_4622.
- UDP-N-acetyl-alpha-D-glucosamine <=> UDP-N-acetyl-D-mannosamine (R00420, EC 5.1.3.14). Catalysed by UDP-N-acetylglucosamine 2-epimerase (non-hydrolysing): wecB (UNDKW_2127).
- Hexadecanoic acid <=> Palmitoyl-CoA. ATP + Hexadecanoic acid + CoA <=> AMP + Palmitoyl-CoA + Diphosphate (R01280, EC 6.2.1.3). Catalysed by long-chain-fatty-acid---CoA ligase: UNDKW_1465, fadD (UNDKW_3408), fadD (UNDKW_4825), UNDKW_5312, UNDKW_5570.
- Ubiquinone + NADH + H+ => Ubiquinol + NAD+. Ubiquinone + NADH + H+ + 4 H+ <=> Ubiquinol + NAD+ + 4 H+ (R11945, EC 7.1.1.2). Catalysed by NADH-quinone oxidoreductase subunit A: nuoA (UNDKW_3019); NADH-quinone oxidoreductase subunit B: UNDKW_0028, nuoB2 (UNDKW_1479), nuoB1 (UNDKW_3018); NADH-quinone oxidoreductase subunit C: nuoC (UNDKW_3017); NADH-quinone oxidoreductase subunit D: nuoD (UNDKW_3016); NADH-quinone oxidoreductase subunit E: nuoE (UNDKW_3015); NADH-quinone oxidoreductase subunit F: nuoF (UNDKW_3014); NADH-quinone oxidoreductase subunit G: nuoG (UNDKW_3013); NADH-quinone oxidoreductase subunit H: nuoH (UNDKW_3012); NADH-quinone oxidoreductase subunit I: nuoI (UNDKW_3011); NADH-quinone oxidoreductase subunit J: nuoJ (UNDKW_3010); NADH-quinone oxidoreductase subunit K: nuoK (UNDKW_3009); NADH-quinone oxidoreductase subunit L: nuoL (UNDKW_3008); NADH-quinone oxidoreductase subunit M: nuoM (UNDKW_3007); NADH-quinone oxidoreductase subunit N: nuoN (UNDKW_3006).
- D-Ribose 5-phosphate <=> 5-Phospho-alpha-D-ribose 1-diphosphate. ATP + D-Ribose 5-phosphate <=> AMP + 5-Phospho-alpha-D-ribose 1-diphosphate (R01049, EC 2.7.6.1). Catalysed by ribose-phosphate pyrophosphokinase: prsA (UNDKW_0633).
- Thiosulfate <=> Sulfate. Thiosulfate + 5 H2O + 8 Ferricytochrome c <=> 2 Sulfate + 8 Ferrocytochrome c + 10 H+ (R10151). Catalysed by L-cysteine S-thiosulfotransferase: UNDKW_3599; L-cysteine S-thiosulfotransferase: UNDKW_3598; S-sulfosulfanyl-L-cysteine sulfohydrolase: soxB (UNDKW_3597); sulfane dehydrogenase subunit SoxC: soxC (UNDKW_3603); sulfur-oxidizing protein SoxZ: soxZ (UNDKW_3600); S-disulfanyl-L-cysteine oxidoreductase SoxD: UNDKW_3602.
- 2-Oxoadipate <=> Glutaryl-CoA. 2-Oxoadipate + CoA + NAD+ <=> Glutaryl-CoA + CO2 + NADH + H+ (R01933, EC 1.2.1.-). Catalysed by dihydrolipoyl dehydrogenase: lpdA, odhL; 2-oxoglutarate dehydrogenase E2 component (dihydrolipoamide succinyltransferase): sucB.
- Malonyl-[acyl-carrier protein] + Hexadecanoyl-[acp] <=> 3-Oxostearoyl-[acp]. Hexadecanoyl-[acp] + Malonyl-[acyl-carrier protein] <=> 3-Oxostearoyl-[acp] + Acyl-carrier protein + CO2 (R07762, EC 2.3.1.179). Catalysed by 3-oxoacyl-[acyl-carrier-protein] synthase II: fabF, fabF2.
- 3-Oxostearoyl-[acp] <=> (3R)-3-Hydroxyoctadecanoyl-[acyl-carrier protein]. 3-Oxostearoyl-[acp] + NADPH + H+ <=> (3R)-3-Hydroxyoctadecanoyl-[acyl-carrier protein] + NADP+ (R07763, EC 1.1.1.100). Catalysed by 3-oxoacyl-[acyl-carrier protein] reductase: UNDKW_0599, UNDKW_1755, fabG.
- (3R)-3-Hydroxyoctadecanoyl-[acyl-carrier protein] <=> (2E)-Octadecenoyl-[acp]. (3R)-3-Hydroxyoctadecanoyl-[acyl-carrier protein] <=> (2E)-Octadecenoyl-[acp] + H2O (R07764, EC 2.3.1.-, 4.2.1.-). Catalysed by 3-hydroxyacyl-[acyl-carrier-protein] dehydratase: fabZ.
- (2E)-Octadecenoyl-[acp] <=> Octadecanoyl-[acyl-carrier protein]. (2E)-Octadecenoyl-[acp] + NADH + H+ <=> Octadecanoyl-[acyl-carrier protein] + NAD+ (R07765, EC 1.3.1.9). Catalysed by enoyl-[acyl-carrier protein] reductase I: fabI, UNDKW_3269.
- Retinol <=> Retinal. Retinol + NAD+ <=> Retinal + NADH + H+ (R02124, EC 1.1.1.1). Catalysed by S-(hydroxymethyl)glutathione dehydrogenase / alcohol dehydrogenase: adhI (UNDKW_0380).
- CoA <=> Acyl-carrier protein. CoA + Apo-[acyl-carrier protein] <=> Adenosine 3',5'-bisphosphate + Acyl-carrier protein (R01625, EC 2.7.8.7, 2.7.8.-). Catalysed by holo-[acyl-carrier protein] synthase: acpS (UNDKW_1969); 4'-phosphopantetheinyl transferase: UNDKW_3531.
- Acyl-carrier protein <=> Pantetheine 4'-phosphate. Acyl-carrier protein + H2O <=> Pantetheine 4'-phosphate + Apo-[acyl-carrier protein] (R01623, EC 3.1.4.14). Catalysed by acyl carrier protein phosphodiesterase: UNDKW_4983.
- Acetoacetyl-CoA <=> Acetoacetate. Succinyl-CoA + Acetoacetate <=> Succinate + Acetoacetyl-CoA (R00410, EC 2.8.3.5). Catalysed by 3-oxoacid CoA-transferase subunit A: UNDKW_2999; 3-oxoacid CoA-transferase subunit B: UNDKW_2998.
- Acetoacetyl-CoA <=> (S)-3-Hydroxybutanoyl-CoA. (S)-3-Hydroxybutanoyl-CoA + NADP+ <=> Acetoacetyl-CoA + NADPH + H+ (R01976, EC 1.1.1.157). Catalysed by 3-hydroxybutyryl-CoA dehydrogenase: paaH.
- (S)-3-Hydroxybutanoyl-CoA <=> (R)-3-Hydroxybutanoyl-CoA (R03276, EC 5.1.2.3). Catalysed by 3-hydroxyacyl-CoA dehydrogenase / enoyl-CoA hydratase / 3-hydroxybutyryl-CoA epimerase: UNDKW_3163.
- (R)-3-Hydroxybutanoyl-CoA <=> Poly-beta-hydroxybutyrate. n (R)-3-Hydroxybutanoyl-CoA <=> Poly-beta-hydroxybutyrate + n CoA (R04254, EC 2.3.1.304). Catalysed by poly[(R)-3-hydroxyalkanoate] polymerase subunit PhaC: phbC (UNDKW_2740), phbC1 (UNDKW_3275).
- Poly-beta-hydroxybutyrate <=> (R)-3-((R)-3-Hydroxybutanoyloxy)butanoate. Poly-beta-hydroxybutyrate + H2O <=> Poly[(R)-3-hydroxybutanoate]x + (R)-3-((R)-3-Hydroxybutanoyloxy)butanoate (R05118, EC 3.1.1.75). Catalysed by poly(3-hydroxybutyrate) depolymerase: UNDKW_2839, phaZ (UNDKW_4104).
- 3-Oxopropanoate <=> beta-Alanine. L-Alanine + 3-Oxopropanoate <=> Pyruvate + beta-Alanine (R00907, EC 2.6.1.18). Catalysed by beta-alanine--pyruvate transaminase: UNDKW_1262.
- Propanoyl-CoA <=> Propanoyl phosphate. Propanoyl-CoA + Orthophosphate <=> Propanoyl phosphate + CoA (R00921, EC 2.3.1.8). Catalysed by phosphate acetyltransferase: UNDKW_3268.
- Propanoyl-CoA <=> 2-Methylacetoacetyl-CoA. Propanoyl-CoA + Acetyl-CoA <=> CoA + 2-Methylacetoacetyl-CoA (R00927, EC 2.3.1.16). Catalysed by acetyl-CoA acyltransferase: UNDKW_0743.
- 2,5-Dichloro-4-oxohex-2-enedioate <=> 2,5-Dichloro-carboxymethylenebut-2-en-4-olide. 2,5-Dichloro-carboxymethylenebut-2-en-4-olide + H2O <=> 2,5-Dichloro-4-oxohex-2-enedioate (R06835, EC 3.1.1.45). Catalysed by carboxymethylenebutenolidase: UNDKW_0754, UNDKW_4731.
- Fumarate <=> L-Aspartate. L-Aspartate <=> Fumarate + Ammonia (R00490, EC 4.3.1.1). Catalysed by aspartate ammonia-lyase: aspA (UNDKW_4298).
- L-Glutamate <=> L-Glutamine. L-Glutamine + H2O <=> L-Glutamate + Ammonia (R00256, EC 3.5.1.2, 6.3.5.5). Catalysed by glutaminase: glsA (UNDKW_2662); carbamoyl-phosphate synthase large subunit: carB; carbamoyl-phosphate synthase small subunit: carA.
- L-Glutamate <=> D-Glutamate (R00260, EC 5.1.1.3). Catalysed by glutamate racemase: murI (UNDKW_2354).
- 2-Oxoglutarate <=> L-Glutamate. 2 L-Glutamate + NADP+ <=> L-Glutamine + 2-Oxoglutarate + NADPH + H+ (R00114, EC 1.4.1.13). Catalysed by glutamate synthase (NADPH) large chain: gltB; glutamate synthase (NADPH) small chain: gltD.
- L-Glutamate <=> (S)-1-Pyrroline-5-carboxylate. (S)-1-Pyrroline-5-carboxylate + NAD+ + 2 H2O <=> L-Glutamate + NADH + H+ (R00707, EC 1.2.1.88). Catalysed by RHH-type transcriptional regulator, proline utilization regulon repressor / proline dehydrogenase / delta 1-pyrroline-5-carboxylate dehydrogenase: putA.
- 2-Oxoglutarate <=> L-Glutamate. L-Glutamate + NAD+ + H2O <=> 2-Oxoglutarate + Ammonia + NADH + H+ (R00243, EC 1.4.1.2, 1.4.1.3). Catalysed by glutamate dehydrogenase (NAD(P)+): gdhA; glutamate dehydrogenase: UNDKW_5797.
- Glyoxylate <=> 2-Hydroxy-3-oxopropanoate. 2 Glyoxylate <=> 2-Hydroxy-3-oxopropanoate + CO2 (R00013, EC 4.1.1.47). Catalysed by tartronate-semialdehyde synthase: gcl (UNDKW_5681).
- Glyoxylate <=> Glycolate. Glycolate + NADP+ <=> Glyoxylate + NADPH + H+ (R00465, EC 1.1.1.79). Catalysed by glyoxylate/hydroxypyruvate/2-ketogluconate reductase: UNDKW_2834.
- L-erythro-4-Hydroxyglutamate <=> L-1-Pyrroline-3-hydroxy-5-carboxylate. L-1-Pyrroline-3-hydroxy-5-carboxylate + NAD+ + 2 H2O <=> L-erythro-4-Hydroxyglutamate + NADH + H+ (R04444, EC 1.2.1.88). Catalysed by RHH-type transcriptional regulator, proline utilization regulon repressor / proline dehydrogenase / delta 1-pyrroline-5-carboxylate dehydrogenase: putA.
- L-erythro-4-Hydroxyglutamate <=> L-1-Pyrroline-3-hydroxy-5-carboxylate. L-1-Pyrroline-3-hydroxy-5-carboxylate + NADP+ + 2 H2O <=> L-erythro-4-Hydroxyglutamate + NADPH + H+ (R04445, EC 1.2.1.88). Catalysed by RHH-type transcriptional regulator, proline utilization regulon repressor / proline dehydrogenase / delta 1-pyrroline-5-carboxylate dehydrogenase: putA.
- L-erythro-4-Hydroxyglutamate <=> L-4-Hydroxyglutamate semialdehyde. L-erythro-4-Hydroxyglutamate + NADH + H+ <=> L-4-Hydroxyglutamate semialdehyde + NAD+ + H2O (R05051, EC 1.2.1.88). Catalysed by RHH-type transcriptional regulator, proline utilization regulon repressor / proline dehydrogenase / delta 1-pyrroline-5-carboxylate dehydrogenase: putA.
- (4R)-4-Hydroxy-2-oxoglutarate <=> L-erythro-4-Hydroxyglutamate. D-Aspartate + (4R)-4-Hydroxy-2-oxoglutarate <=> Oxaloacetate + L-erythro-4-Hydroxyglutamate (R05053, EC 2.6.1.21). Catalysed by D-alanine transaminase: UNDKW_0446.
- Glyoxylate <=> Glycolate. Glycolate + Acceptor <=> Glyoxylate + Reduced acceptor (R00476, EC 1.1.99.14). Catalysed by glycolate dehydrogenase FAD-linked subunit: glcD; glycolate dehydrogenase FAD-binding subunit: glcE; glycolate dehydrogenase iron-sulfur subunit: glcF.
- Hydroxypyruvate <=> 2-Hydroxy-3-oxopropanoate (R01394, EC 5.3.1.22). Catalysed by hydroxypyruvate isomerase: UNDKW_5680.
- Glycine <=> L-2-Amino-3-oxobutanoic acid. Acetyl-CoA + Glycine <=> CoA + L-2-Amino-3-oxobutanoic acid (R00371, EC 2.3.1.29). Catalysed by glycine C-acetyltransferase: kbl (UNDKW_2634).
- Glycine <=> L-Threonine. L-Threonine <=> Glycine + Acetaldehyde (R00751, EC 4.1.2.48). Catalysed by threonine aldolase: UNDKW_0086.
- L-Aspartate <=> D-Aspartate (R00491, EC 5.1.1.13). Catalysed by aspartate racemase: UNDKW_4294.
- Pyruvate <=> (S)-Lactate. (S)-Lactate + 2 Ferricytochrome c <=> Pyruvate + 2 Ferrocytochrome c + 2 H+ (R00196, EC 1.1.2.3). Catalysed by L-lactate dehydrogenase (cytochrome): lldD (UNDKW_0293).
- Acetate <=> Acetyl adenylate. ATP + Acetate <=> Diphosphate + Acetyl adenylate (R00316, EC 6.2.1.1). Catalysed by acetyl-CoA synthetase: acsA, UNDKW_2807.
- Acetyl adenylate <=> Acetyl-CoA. Acetyl adenylate + CoA <=> AMP + Acetyl-CoA (R00236, EC 6.2.1.1). Catalysed by acetyl-CoA synthetase: acsA, UNDKW_2807.
- Acetaldehyde <=> Acetate. Acetaldehyde + NADP+ + H2O <=> Acetate + NADPH + H+ (R00711, EC 1.2.1.-). Catalysed by aldehyde dehydrogenase: UNDKW_4922.
- Methylphosphonate <=> alpha-D-Ribose 1-methylphosphonate 5-triphosphate. ATP + Methylphosphonate <=> alpha-D-Ribose 1-methylphosphonate 5-triphosphate + Adenine (R10185, EC 2.7.8.37). Catalysed by alpha-D-ribose 1-methylphosphonate 5-triphosphate synthase subunit PhnL: phnL (UNDKW_0324); alpha-D-ribose 1-methylphosphonate 5-triphosphate synthase subunit PhnI: UNDKW_0321; alpha-D-ribose 1-methylphosphonate 5-triphosphate synthase subunit PhnH: UNDKW_0320; alpha-D-ribose 1-methylphosphonate 5-triphosphate synthase subunit PhnG: UNDKW_0319.
- alpha-D-Ribose 1-methylphosphonate 5-triphosphate <=> alpha-D-Ribose 1-methylphosphonate 5-phosphate. alpha-D-Ribose 1-methylphosphonate 5-triphosphate + H2O <=> alpha-D-Ribose 1-methylphosphonate 5-phosphate + Diphosphate (R10186, EC 3.6.1.63). Catalysed by alpha-D-ribose 1-methylphosphonate 5-triphosphate diphosphatase: phnM (UNDKW_0318), phnM (UNDKW_0325), UNDKW_5136.
- alpha-D-Ribose 1-methylphosphonate 5-phosphate <=> alpha-D-Ribose 1,2-cyclic phosphate 5-phosphate. alpha-D-Ribose 1-methylphosphonate 5-phosphate + S-Adenosyl-L-methionine + Reduced acceptor <=> alpha-D-Ribose 1,2-cyclic phosphate 5-phosphate + Methane + L-Methionine + 5'-Deoxyadenosine + Acceptor (R10204, EC 4.7.1.1). Catalysed by alpha-D-ribose 1-methylphosphonate 5-phosphate C-P lyase: UNDKW_0322.
- Pyruvate <=> (R)-Lactate. (R)-Lactate + 2 Ferricytochrome c <=> Pyruvate + 2 Ferrocytochrome c + 2 H+ (R00197, EC 1.1.2.4). Catalysed by D-lactate dehydrogenase (cytochrome): UNDKW_4762.
- Pyruvate <=> Acetyl-CoA. Pyruvate + CoA + NAD+ <=> Acetyl-CoA + CO2 + NADH + H+ (R00209, EC 1.2.1.104). Catalysed by pyruvate dehydrogenase E1 component: aceE (UNDKW_1319); dihydrolipoyl dehydrogenase: lpdA, odhL; pyruvate dehydrogenase E2 component (dihydrolipoyllysine-residue acetyltransferase): phdB (UNDKW_1320).
- Pyruvate <=> L-Cysteine. L-Cysteine + H2O <=> Hydrogen sulfide + Pyruvate + Ammonia (R00782, EC 4.4.1.1, 4.4.1.13). Catalysed by cystathionine gamma-lyase: UNDKW_1032; cysteine-S-conjugate beta-lyase: UNDKW_0539, UNDKW_2733, UNDKW_4363.
- L-Cystine <=> Thiocysteine. L-Cystine + H2O <=> Pyruvate + Ammonia + Thiocysteine (R02408, EC 4.4.1.1, 4.4.1.13). Catalysed by cystathionine gamma-lyase: UNDKW_1032; cysteine-S-conjugate beta-lyase: UNDKW_0539, UNDKW_2733, UNDKW_4363.
- Pyruvate <=> D-Alanine. D-Alanine + 2-Oxoglutarate <=> Pyruvate + D-Glutamate (R01148, EC 2.6.1.21). Catalysed by D-alanine transaminase: UNDKW_0446.
- D-Alanine <=> D-Alanyl-D-alanine. ATP + 2 D-Alanine <=> ADP + Orthophosphate + D-Alanyl-D-alanine (R01150, EC 6.3.2.4). Catalysed by D-alanine-D-alanine ligase: ddl (UNDKW_0811).
- Pyruvate <=> D-Alanine. D-Amino acid + Pyruvate <=> 2-Oxo acid + D-Alanine (R01344, EC 2.6.1.21). Catalysed by D-alanine transaminase: UNDKW_0446.
- Pyruvate <=> Mercaptopyruvate. Mercaptopyruvate + Thioredoxin <=> Hydrogen sulfide + Pyruvate + Thioredoxin disulfide (R03105, EC 2.8.1.2). Catalysed by thiosulfate/3-mercaptopyruvate sulfurtransferase: UNDKW_4738.
- L-Cysteine <=> D-Cysteine (R00903, EC 5.1.1.10). Catalysed by amino-acid racemase: UNDKW_1536.
- L-Cysteine + [Enzyme]-cysteine <=> [Enzyme]-S-sulfanylcysteine. [Enzyme]-cysteine + L-Cysteine <=> [Enzyme]-S-sulfanylcysteine + L-Alanine (R07460, EC 2.8.1.7). Catalysed by cysteine desulfurase: iscS (UNDKW_2646).
- Phosphoenolpyruvate <=> Pyruvate. Nucleoside triphosphate + Pyruvate <=> NDP + Phosphoenolpyruvate (R02320, EC 2.7.1.40). Catalysed by pyruvate kinase: pykA, UNDKW_5677.
- Oxaloacetate <=> L-Aspartate. L-Aspartate + H2O + Oxygen <=> Oxaloacetate + Ammonia + Hydrogen peroxide (R00357, EC 1.4.3.16). Catalysed by L-aspartate oxidase: nadB.
- Glyoxylate <=> Glycolate. Glycolate + NAD+ <=> Glyoxylate + NADH + H+ (R00717, EC 1.1.1.29). Catalysed by glycerate dehydrogenase: UNDKW_4136.
- 2-Oxoglutarate <=> Succinyl-CoA. 2-Oxoglutarate + CoA + NAD+ <=> Succinyl-CoA + CO2 + NADH + H+ (R08549, EC 1.2.1.105). Catalysed by 2-oxoglutarate dehydrogenase E1 component: sucA; dihydrolipoyl dehydrogenase: lpdA, odhL; 2-oxoglutarate dehydrogenase E2 component (dihydrolipoamide succinyltransferase): sucB.
- D-Glutamate <=> D-Glutamine. D-Glutamine + H2O <=> D-Glutamate + Ammonia (R01579, EC 3.5.1.2). Catalysed by glutaminase: glsA.
- L-Glutamine <=> D-Glutamine (R00579, EC 5.1.1.10). Catalysed by amino-acid racemase: UNDKW_1536.
- 5'-Methylthioadenosine <=> 5'-S-Methyl-5'-thioinosine. 5'-Methylthioadenosine + H2O <=> 5'-S-Methyl-5'-thioinosine + Ammonia (R09660, EC 3.5.4.31). Catalysed by 5-methylthioadenosine/S-adenosylhomocysteine deaminase: mtaD (UNDKW_1875).
- 2-Methylpropanoyl-CoA <=> 2-Methylprop-2-enoyl-CoA. 2-Methylpropanoyl-CoA + Acceptor <=> 2-Methylprop-2-enoyl-CoA + Reduced acceptor (R02661, EC 1.3.8.1, 1.3.8.7). Catalysed by butyryl-CoA dehydrogenase: acads; acyl-CoA dehydrogenase: UNDKW_1464, UNDKW_2168, UNDKW_2435, acd.
- 2-Methylprop-2-enoyl-CoA <=> (S)-3-Hydroxyisobutyryl-CoA. 2-Methylprop-2-enoyl-CoA + H2O <=> (S)-3-Hydroxyisobutyryl-CoA (R04224, EC 4.2.1.17). Catalysed by enoyl-CoA hydratase: UNDKW_4830; 3-hydroxyacyl-CoA dehydrogenase / enoyl-CoA hydratase / 3-hydroxybutyryl-CoA epimerase: UNDKW_3163.
- (S)-3-Hydroxyisobutyrate <=> (S)-Methylmalonate semialdehyde. (S)-3-Hydroxyisobutyrate + NAD+ <=> (S)-Methylmalonate semialdehyde + NADH + H+ (R05066, EC 1.1.1.31). Catalysed by 3-hydroxyisobutyrate dehydrogenase: mmsB (UNDKW_3698).
- (S)-Methylmalonate semialdehyde <=> Propanoyl-CoA. (S)-Methylmalonate semialdehyde + CoA + NAD+ <=> Propanoyl-CoA + CO2 + NADH + H+ (R00935, EC 1.2.1.27). Catalysed by malonate-semialdehyde dehydrogenase (acetylating) / methylmalonate-semialdehyde dehydrogenase: mmsA.
- (S)-Methylmalonate semialdehyde <=> L-3-Aminoisobutanoate. L-Alanine + (S)-Methylmalonate semialdehyde <=> Pyruvate + L-3-Aminoisobutanoate (R04187, EC 2.6.1.18). Catalysed by beta-alanine--pyruvate transaminase: UNDKW_1262.
- D-Phenylalanine <=> Phenylpyruvate. D-Phenylalanine + H2O + Quinone <=> Phenylpyruvate + Ammonia + Hydroquinone (R01374, EC 1.4.5.1). Catalysed by D-amino-acid dehydrogenase: dadA (UNDKW_0826), dadA (UNDKW_1312), UNDKW_4214.
- Phenylpyruvate <=> 2-Hydroxyphenylacetate. Phenylpyruvate + Oxygen <=> 2-Hydroxyphenylacetate + CO2 (R01372, EC 1.13.11.27). Catalysed by 4-hydroxyphenylpyruvate dioxygenase: hppD.
- D-Phenylalanine <=> Phenylpyruvate. D-Phenylalanine + 2-Oxoglutarate <=> Phenylpyruvate + D-Glutamate (R01582, EC 2.6.1.21). Catalysed by D-alanine transaminase: UNDKW_0446.
- 2-Phenylacetamide <=> Phenylacetic acid. 2-Phenylacetamide + H2O <=> Phenylacetic acid + Ammonia (R02540, EC 3.5.1.4). Catalysed by amidase: gatAX (UNDKW_5722).
- 2,5-Dihydroxybenzoate <=> Maleylpyruvate. 2,5-Dihydroxybenzoate + Oxygen <=> Maleylpyruvate (R02656, EC 1.13.11.4). Catalysed by gentisate 1,2-dioxygenase: gtdA (UNDKW_4643).
- 3-Fumarylpyruvate <=> Fumarate + Pyruvate. 3-Fumarylpyruvate + H2O <=> Fumarate + Pyruvate (R01085, EC 3.7.1.20). Catalysed by fumarylpyruvate hydrolase: UNDKW_1876, UNDKW_4642.
- L-Phenylalanine <=> N-Acetyl-L-phenylalanine. Acetyl-CoA + L-Phenylalanine <=> CoA + N-Acetyl-L-phenylalanine (R00693, EC 2.3.1.53). Catalysed by L-phenylalanine/L-methionine N-acetyltransferase: UNDKW_3391.
- L-Phenylalanine <=> 2-Phenylacetamide. L-Phenylalanine + Oxygen <=> 2-Phenylacetamide + CO2 (R00698, EC 1.11.1.21). Catalysed by catalase-peroxidase: UNDKW_5853.
- L-Phenylalanine <=> Phenethylamine. L-Phenylalanine <=> Phenethylamine + CO2 (R00699, EC 4.1.1.28). Catalysed by aromatic-L-amino-acid/L-tryptophan decarboxylase: UNDKW_1612.
- L-Phenylalanine <=> L-Tyrosine. Tetrahydrobiopterin + L-Phenylalanine + Oxygen <=> Dihydrobiopterin + L-Tyrosine + H2O (R01795, EC 1.14.16.1). Catalysed by phenylalanine-4-hydroxylase: phhA (UNDKW_4718).
- (S)-4-Hydroxymandelate <=> 4-Hydroxyphenylglyoxylate. (S)-4-Hydroxymandelate + Oxygen <=> 4-Hydroxyphenylglyoxylate + Hydrogen peroxide (R06633, EC 1.1.3.46). Catalysed by 4-hydroxymandelate oxidase: UNDKW_2976.
- Mandelonitrile <=> Prunasin. Prunasin + H2O <=> Mandelonitrile + D-Glucose (R02558, EC 3.2.1.21). Catalysed by beta-glucosidase: UNDKW_0143, UNDKW_4170; beta-glucosidase: UNDKW_0139, UNDKW_1035.
- Prunasin <=> Amygdalin. Prunasin + D-Glucose <=> Amygdalin + H2O (R02985, EC 3.2.1.21). Catalysed by beta-glucosidase: UNDKW_0143, UNDKW_4170; beta-glucosidase: UNDKW_0139, UNDKW_1035.
- Quercetin <=> Isoquercitrin. Isoquercitrin + H2O <=> Quercetin + beta-D-Glucose (R13065, EC 3.2.1.21). Catalysed by beta-glucosidase: UNDKW_0143, UNDKW_4170; beta-glucosidase: UNDKW_0139, UNDKW_1035.
- 4-Coumaryl alcohol <=> p-Hydroxyphenyl lignin (R04007, EC 1.11.1.21). Catalysed by catalase-peroxidase: UNDKW_5853.
- Coniferyl alcohol <=> Guaiacyl lignin (R02596, EC 1.11.1.21). Catalysed by catalase-peroxidase: UNDKW_5853.
- Sinapyl alcohol <=> Syringyl lignin (R03919, EC 1.11.1.21). Catalysed by catalase-peroxidase: UNDKW_5853.
- Itaconate <=> Itaconyl-CoA. ATP + Itaconate + CoA <=> ADP + Orthophosphate + Itaconyl-CoA (R02404, EC 6.2.1.5). Catalysed by succinyl-CoA synthetase alpha subunit: sucD; succinyl-CoA synthetase beta subunit: sucC.
- D-Fructose 6-phosphate <=> D-Fructose 1,6-bisphosphate. Diphosphate + D-Fructose 6-phosphate <=> Orthophosphate + D-Fructose 1,6-bisphosphate (R00764, EC 2.7.1.90). Catalysed by ATP-dependent phosphofructokinase / diphosphate-dependent phosphofructokinase: UNDKW_0387.
- GTP <=> Guanosine 3'-diphosphate 5'-triphosphate. ATP + GTP <=> AMP + Guanosine 3'-diphosphate 5'-triphosphate (R00429, EC 2.7.6.5). Catalysed by GTP pyrophosphokinase: relA (UNDKW_2993); GTP diphosphokinase / guanosine-3',5'-bis(diphosphate) 3'-diphosphatase: UNDKW_2260.
- Guanosine 3'-diphosphate 5'-triphosphate <=> Guanosine 3',5'-bis(diphosphate). Guanosine 3'-diphosphate 5'-triphosphate + H2O <=> Guanosine 3',5'-bis(diphosphate) + Orthophosphate (R03409, EC 3.6.1.11, 3.6.1.40). Catalysed by exopolyphosphatase / guanosine-5'-triphosphate,3'-diphosphate pyrophosphatase: ppx (UNDKW_3046).
- Guanosine 3',5'-bis(diphosphate) <=> GDP. Guanosine 3',5'-bis(diphosphate) + H2O <=> GDP + Diphosphate (R00336, EC 3.1.7.2). Catalysed by GTP diphosphokinase / guanosine-3',5'-bis(diphosphate) 3'-diphosphatase: UNDKW_2260.
- GDP <=> GTP. GTP + Pyruvate <=> GDP + Phosphoenolpyruvate (R00430, EC 2.7.1.40). Catalysed by pyruvate kinase: pykA, UNDKW_5677.
- GTP <=> 3',5'-Cyclic GMP. GTP <=> 3',5'-Cyclic GMP + Diphosphate (R00434, EC 4.6.1.1). Catalysed by adenylate cyclase: gidA (UNDKW_1017), UNDKW_1293, UNDKW_1999, UNDKW_2575, UNDKW_5275.
- Xanthosine 5'-phosphate <=> Xanthosine. Xanthosine 5'-phosphate + H2O <=> Xanthosine + Orthophosphate (R02719, EC 3.1.3.5). Catalysed by 5'-nucleotidase: UNDKW_1907, UNDKW_5294; 5'/3'-nucleotidase: surE.
- Xanthosine <=> Xanthine. Xanthosine + Orthophosphate <=> Xanthine + alpha-D-Ribose 1-phosphate (R02297, EC 2.4.2.1). Catalysed by purine-nucleoside phosphorylase: deoD; purine/pyrimidine-nucleoside phosphorylase: UNDKW_1711.
- dGTP <=> dGMP. dGTP + H2O <=> dGMP + Diphosphate (R01855, EC 3.6.1.-). Catalysed by XTP/dITP diphosphohydrolase: UNDKW_2267.
- dGTP <=> Deoxyguanosine. dGTP + H2O <=> Deoxyguanosine + Triphosphate (R01856, EC 3.1.5.1). Catalysed by dGTPase: UNDKW_0513.
- Deoxyguanosine <=> dGMP. dGMP + H2O <=> Deoxyguanosine + Orthophosphate (R01968, EC 3.1.3.5, 3.1.3.89). Catalysed by 5'-nucleotidase: UNDKW_1907, UNDKW_5294; 5'/3'-nucleotidase: surE; 5'-nucleotidase: UNDKW_4674.
- Deoxyguanosine <=> Guanine. Deoxyguanosine + Orthophosphate <=> Guanine + 2-Deoxy-D-ribose 1-phosphate (R01969, EC 2.4.2.1). Catalysed by purine-nucleoside phosphorylase: deoD.
- Dihydrofolate <=> Folate. Dihydrofolate + NAD+ <=> Folate + NADH + H+ (R02235, EC 1.5.1.3). Catalysed by dihydrofolate reductase: folA.
- Folate <=> Tetrahydrofolate. Tetrahydrofolate + 2 NAD+ <=> Folate + 2 NADH + 2 H+ (R00937, EC 1.5.1.3). Catalysed by dihydrofolate reductase: folA.
- Tetrahydrofolate <=> 10-Formyltetrahydrofolate. 10-Formyltetrahydrofolate + H2O <=> Formate + Tetrahydrofolate (R00944, EC 3.5.1.10). Catalysed by formyltetrahydrofolate deformylase: purU (UNDKW_2047).
- Tetrahydrofolate <=> 10-Formyltetrahydrofolate. L-Methionyl-tRNA + 10-Formyltetrahydrofolate <=> Tetrahydrofolate + N-Formylmethionyl-tRNA (R03940, EC 2.1.2.9). Catalysed by methionyl-tRNA formyltransferase: UNDKW_2393, fmt (UNDKW_5440).
- Tetrahydrofolate <=> 5,10-Methenyltetrahydrofolate. 5'-Phosphoribosylglycinamide + 5,10-Methenyltetrahydrofolate + H2O <=> 5'-Phosphoribosyl-N-formylglycinamide + Tetrahydrofolate (R04326, EC 2.1.2.2). Catalysed by phosphoribosylglycinamide formyltransferase 1: purN.
- Folate <=> Tetrahydrofolate. Tetrahydrofolate + 2 NADP+ <=> Folate + 2 NADPH + 2 H+ (R00940, EC 1.5.1.3). Catalysed by dihydrofolate reductase: folA.
- Dihydrofolate <=> Folate. Dihydrofolate + NADP+ <=> Folate + NADPH + H+ (R02236, EC 1.5.1.3). Catalysed by dihydrofolate reductase: folA.
- L-Methionine <=> Methanethiol. O-Acetyl-L-homoserine + Methanethiol <=> L-Methionine + Acetate (R00651, EC 2.5.1.49). Catalysed by O-acetylhomoserine (thiol)-lyase: metY (UNDKW_0231), cysD (UNDKW_2673), UNDKW_2805.
- Thiosulfate <=> Sulfite. Thiosulfate + Cyanide ion <=> Sulfite + Thiocyanate (R01931, EC 2.8.1.1). Catalysed by thiosulfate/3-mercaptopyruvate sulfurtransferase: UNDKW_4738.
- P1,P4-Bis(5'-adenosyl)tetraphosphate <=> ADP. P1,P4-Bis(5'-adenosyl)tetraphosphate + H2O <=> 2 ADP (R00125, EC 3.6.1.41). Catalysed by bis(5'-nucleosyl)-tetraphosphatase (symmetrical): apaH (UNDKW_0880).
- AMP <=> Adenine. AMP + H2O <=> Adenine + D-Ribose 5-phosphate (R00182, EC 3.2.2.4). Catalysed by pyrimidine/purine-5'-nucleotide nucleosidase: UNDKW_2064.
- Adenosine <=> Adenine. Adenosine + Orthophosphate <=> Adenine + alpha-D-Ribose 1-phosphate (R01561, EC 2.4.2.1). Catalysed by purine-nucleoside phosphorylase: deoD; purine-nucleoside/S-methyl-5'-thioadenosine phosphorylase / adenosine deaminase: UNDKW_2742; purine/pyrimidine-nucleoside phosphorylase: UNDKW_1711.
- AMP <=> Adenine. AMP + Diphosphate <=> Adenine + 5-Phospho-alpha-D-ribose 1-diphosphate (R00190, EC 2.4.2.7). Catalysed by adenine phosphoribosyltransferase: apt (UNDKW_0530).
- ATP <=> 3',5'-Cyclic AMP. ATP <=> 3',5'-Cyclic AMP + Diphosphate (R00089, EC 4.6.1.1). Catalysed by adenylate cyclase: gidA, UNDKW_1293, UNDKW_1999, UNDKW_2575, UNDKW_5275.
- dATP <=> dADP. dATP + Pyruvate <=> dADP + Phosphoenolpyruvate (R01138, EC 2.7.1.40). Catalysed by pyruvate kinase: pykA, UNDKW_5677.
- dADP <=> dAMP. ATP + dAMP <=> ADP + dADP (R01547, EC 2.7.4.3). Catalysed by adenylate kinase: adk.
- dAMP <=> Deoxyadenosine. dAMP + H2O <=> Deoxyadenosine + Orthophosphate (R02088, EC 3.1.3.5, 3.1.3.89). Catalysed by 5'-nucleotidase: UNDKW_1907, UNDKW_5294; 5'/3'-nucleotidase: surE; 5'-nucleotidase: UNDKW_4674.
- Deoxyadenosine <=> Adenine. Deoxyadenosine + Orthophosphate <=> Adenine + 2-Deoxy-D-ribose 1-phosphate (R02557, EC 2.4.2.1). Catalysed by purine-nucleoside phosphorylase: deoD.
- Methanesulfonic acid <=> Sulfite. Methanesulfonic acid + Reduced FMN + Oxygen <=> FMN + Sulfite + H2O + Formaldehyde (R10206, EC 1.14.14.34, 1.14.14.5). Catalysed by FMN reductase: UNDKW_5035; alkanesulfonate monooxygenase: ssuD (UNDKW_5032).
- L-Methionine <=> L-Methionine S-oxide. L-Methionine + Thioredoxin disulfide + H2O <=> L-Methionine S-oxide + Thioredoxin (R02025, EC 1.8.4.14). Catalysed by L-methionine (R)-S-oxide reductase: UNDKW_5209.
- Cob(I)yrinate a,c diamide <=> Adenosyl cobyrinate a,c diamide. Cob(I)yrinate a,c diamide + ATP <=> Adenosyl cobyrinate a,c diamide + Triphosphate (R05220, EC 2.5.1.17). Catalysed by cob(I)alamin adenosyltransferase: UNDKW_4760; cob(I)alamin adenosyltransferase: cobO.
- 1-(5'-Phosphoribosyl)-5-amino-4-imidazolecarboxamide <=> 5-Amino-4-imidazolecarboxyamide. 1-(5'-Phosphoribosyl)-5-amino-4-imidazolecarboxamide + Diphosphate <=> 5-Amino-4-imidazolecarboxyamide + 5-Phospho-alpha-D-ribose 1-diphosphate (R04378, EC 2.4.2.7). Catalysed by adenine phosphoribosyltransferase: apt.
- Hypoxanthine <=> Adenine. Adenine + H2O <=> Hypoxanthine + Ammonia (R01244, EC 3.5.4.2). Catalysed by adenine deaminase: add (UNDKW_0038).
- Hypoxanthine <=> Deoxyinosine. Deoxyinosine + Orthophosphate <=> Hypoxanthine + 2-Deoxy-D-ribose 1-phosphate (R02748, EC 2.4.2.1). Catalysed by purine-nucleoside phosphorylase: deoD.
- IMP <=> GMP. IMP + Ammonia + NADP+ <=> GMP + NADPH + H+ (R01134, EC 1.7.1.7). Catalysed by GMP reductase: guaC (UNDKW_1255).

The pathway described above: Metabolic pathways - Undibacterium sp. KW1
KEGG pathway und01100
